Pathway: Riboflavin metabolism - Gordonia sp. PS3
KEGG pathway gop00740
Organism: Gordonia sp. PS3 (Prokaryotes > Bacteria > Actinomycetota > Gordonia)
Projected from a reference pathway through KEGG orthologs, so not all of it need apply to this organism.
Only part of this genome's gene assignments is listed here.
Class: Metabolism > Metabolism of cofactors and vitamins

## Riboflavin biosynthesis, plants and bacteria, GTP => riboflavin/FMN/FAD (module M00125, partly present)
1. GTP => 2,5-Diamino-6-(5-phospho-D-ribosylamino)pyrimidin-4(3H)-one. GTP + 4 H2O <=> Formate + 2,5-Diamino-6-(5-phospho-D-ribosylamino)pyrimidin-4(3H)-one + 2 Orthophosphate (R00425, EC 3.5.4.25). Catalysed by 3,4-dihydroxy 2-butanone 4-phosphate synthase / GTP cyclohydrolase II: ACE11G_09245.
2. 2,5-Diamino-6-(5-phospho-D-ribosylamino)pyrimidin-4(3H)-one => 5-Amino-6-(5'-phosphoribosylamino)uracil. 2,5-Diamino-6-(5-phospho-D-ribosylamino)pyrimidin-4(3H)-one + H2O <=> 5-Amino-6-(5'-phosphoribosylamino)uracil + Ammonia (R03459, EC 3.5.4.26). Catalysed by diaminohydroxyphosphoribosylaminopyrimidine deaminase / 5-amino-6-(5-phosphoribosylamino)uracil reductase: ribD (ACE11G_09255).
3. 5-Amino-6-(5'-phosphoribosylamino)uracil => 5-Amino-6-(5'-phospho-D-ribitylamino)uracil. 5-Amino-6-(5'-phospho-D-ribitylamino)uracil + NADP+ <=> 5-Amino-6-(5'-phosphoribosylamino)uracil + NADPH + H+ (R03458, EC 1.1.1.193). Catalysed by diaminohydroxyphosphoribosylaminopyrimidine deaminase / 5-amino-6-(5-phosphoribosylamino)uracil reductase: ribD.
4. 5-Amino-6-(5'-phospho-D-ribitylamino)uracil => 5-Amino-6-(1-D-ribitylamino)uracil. Reaction R07280.
5. New starting compound: D-Ribulose 5-phosphate => L-3,4-Dihydroxybutan-2-one 4-phosphate. D-Ribulose 5-phosphate <=> L-3,4-Dihydroxybutan-2-one 4-phosphate + Formate (R07281, EC 4.1.99.12). Catalysed by 3,4-dihydroxy 2-butanone 4-phosphate synthase / GTP cyclohydrolase II: ACE11G_09245.
6. 5-Amino-6-(1-D-ribitylamino)uracil + L-3,4-Dihydroxybutan-2-one 4-phosphate => 6,7-Dimethyl-8-(D-ribityl)lumazine. 5-Amino-6-(1-D-ribitylamino)uracil + L-3,4-Dihydroxybutan-2-one 4-phosphate <=> 6,7-Dimethyl-8-(D-ribityl)lumazine + 2 H2O + Orthophosphate (R04457, EC 2.5.1.78). Catalysed by 6,7-dimethyl-8-ribityllumazine synthase: ribH (ACE11G_09240).
7. 6,7-Dimethyl-8-(D-ribityl)lumazine => Riboflavin. 2 6,7-Dimethyl-8-(D-ribityl)lumazine <=> Riboflavin + 5-Amino-6-(1-D-ribitylamino)uracil (R00066, EC 2.5.1.9). Catalysed by riboflavin synthase: ACE11G_09250.
8. Riboflavin => FMN. ATP + Riboflavin <=> ADP + FMN (R00549, EC 2.7.1.26). Catalysed by riboflavin kinase / FMN adenylyltransferase: ACE11G_10310.
9. FMN => FAD. ATP + FMN <=> Diphosphate + FAD (R00161, EC 2.7.7.2). Catalysed by riboflavin kinase / FMN adenylyltransferase: ACE11G_10310.

## Further reactions
FMN => Riboflavin. FMN + H2O <=> Riboflavin + Orthophosphate (R00548, EC 3.1.3.2). Catalysed by tartrate-resistant acid phosphatase type 5: ACE11G_16035.
Reduced FMN => Dimethylbenzimidazole. Reduced FMN + Oxygen <=> Dimethylbenzimidazole + D-Erythrose 4-phosphate + H2O (R09083, EC 1.13.11.79). Catalysed by 5,6-dimethylbenzimidazole synthase: bluB (ACE11G_08275).
FMN => Reduced FMN. Reduced FMN + NADP+ <=> FMN + NADPH + H+ (R05706, EC 1.5.1.38). Catalysed by FMN reductase: ACE11G_04090.
